NAD/NADP-NADH/NADPH cytosolic interconversion (yeast) in an organism or community that the file does not name
Subsystem of ec042 (PaulineGHG/aucomana), a genome-scale metabolic model of an organism or community that the file does not name. It holds 4 reactions and 4 genes.

1. glucose 6-phosphate 1-dehydrogenase
   D-glucopyranose 6-phosphate + NADP+ → NADPH + H+ + 6-phospho D-glucono-1,5-lactone  (cytosol)
   Genes: EC042_2019

2. isocitrate dehydrogenase [NADP]
   NADP+ + D-threo-isocitrate ⇌ 2-oxoglutarate + NADPH + CO2  (cytosol)
   Genes: EC042_1207

3. probable inorganic polyphosphate/ATP NAD kinase
   NAD+ + ATP → H+ + NADP+ + ADP  (cytosol)
   Genes: EC042_2814

4. aldehyde dehydrogenase B
   H2O + acetaldehyde + NADP+ → acetate + NADPH + 2 H+  (cytosol)
   Genes: EC042_3898